BiGGr 562_58133: Purine and Pyrimidine Biosynthesis
Organism: Escherichia coli (genome 562.58133)
26 reactions and 21 genes.
The model file names no subsystems; reactions are grouped by the subsystem or pathway that their identifiers have in BiGG, VMH, KEGG or MetaCyc, so a group may be only a fragment of its pathway.

1. dihydroorotase (DHORTS), EC 3.5.2.3
   (S)-dihydroorotate + H2O <=> N-carbamoyl-L-aspartate(2-) + hydron  (cytosol)
   Genes: ODIAKINP_03088

2. orotidine-5'-phosphate decarboxylase (OMPDC), EC 4.1.1.23
   hydron + orotidine 5'-phosphate(3-) => CO2 + uridine 5'-monophosphate(2-)  (cytosol)
   Genes: ODIAKINP_02837

3. GMP reductase (GMPR), EC 1.7.1.7
   guanosine 5'-monophosphate(2-) + 2 hydron + NADPH(4-) => IMP(2-) + NADP(3-) + ammonium  (cytosol)
   Genes: ODIAKINP_04046

4. IMP cyclohydrolase (IMPC), EC 2.1.2.3, 3.5.4.10
   H2O + IMP(2-) <=> 5-formamido-1-(5-phospho-D-ribosyl)imidazole-4-carboxamide(2-)  (cytosol)
   Genes: ODIAKINP_04648

5. phosphoribosylaminoimidazolecarboxamide formyltransferase (AICART), EC 2.1.2.3
   (6R)-10-formyltetrahydrofolate(2-) + 5-amino-1-(5-phospho-D-ribosyl)imidazole-4-carboxamide(2-) <=> 5-formamido-1-(5-phospho-D-ribosyl)imidazole-4-carboxamide(2-) + (6S)-5,6,7,8-tetrahydrofolate(2-)  (cytosol)
   Genes: ODIAKINP_04648

6. phosphoribosylglycinamide formyltransferase (GARFT), EC 2.1.2.2
   (6R)-10-formyltetrahydrofolate(2-) + N(1)-(5-phospho-beta-D-ribosyl)glycinamide(1-) <=> N(2)-formyl-N(1)-(5-phospho-beta-D-ribosyl)glycinamide(2-) + hydron + (6S)-5,6,7,8-tetrahydrofolate(2-)  (cytosol)
   Genes: ODIAKINP_01467

7. phosphoribosylformylglycinamidine synthase (PRFGS), EC 6.3.5.3
   ATP(4-) + N(2)-formyl-N(1)-(5-phospho-beta-D-ribosyl)glycinamide(2-) + L-glutamine + H2O => ADP(3-) + 2-formamido-N(1)-(5-O-phosphonato-beta-D-ribosyl)acetamidine + L-glutamate(1-) + hydron + phosphate  (cytosol)
   Genes: ODIAKINP_01356

8. phosphoribosylglycinamide synthase (PRAGSr), EC 6.3.4.13
   ATP(4-) + glycine + 5-phospho-beta-D-ribosylaminium(1-) <=> ADP(3-) + N(1)-(5-phospho-beta-D-ribosyl)glycinamide(1-) + hydron + phosphate  (cytosol)
   Genes: ODIAKINP_04649

9. GAR transformylase-T (GART), EC 2.1.2, 2.1.2.-
   ATP(4-) + formate + N(1)-(5-phospho-beta-D-ribosyl)glycinamide(1-) => ADP(3-) + N(2)-formyl-N(1)-(5-phospho-beta-D-ribosyl)glycinamide(2-) + hydron + phosphate  (cytosol)
   Genes: ODIAKINP_02227

10. IMP dehydrogenase (IMPD), EC 1.1.1.205
   H2O + IMP(2-) + NAD(1-) => hydron + NADH(2-) + 5'-xanthylate(2-)  (cytosol)
   Genes: ODIAKINP_01408

11. GMP synthase (GMPS2), EC 6.3.5.2
   ATP(4-) + L-glutamine + H2O + 5'-xanthylate(2-) => adenosine 5'-monophosphate(2-) + L-glutamate(1-) + guanosine 5'-monophosphate(2-) + 2 hydron + diphosphate(3-)  (cytosol)
   Genes: ODIAKINP_01409

12. adenylsuccinate lyase (ADSL1r), EC 4.3.2.2
   N(6)-(1,2-dicarboxylatoethyl)-AMP(4-) <=> adenosine 5'-monophosphate(2-) + fumarate(2-)  (cytosol)
   Genes: ODIAKINP_03017

13. adenylosuccinate lyase (ADSL2r), EC 4.3.2.2
   SAICAR(4-) <=> 5-amino-1-(5-phospho-D-ribosyl)imidazole-4-carboxamide(2-) + fumarate(2-)  (cytosol)
   Genes: ODIAKINP_03017

14. Fumarate dependent DHORD (DHORDfum), EC 1.3.98.1
   (S)-dihydroorotate + fumarate(2-) => orotate + succinate(2-)  (cytosol)

15. orotate phosphoribosyltransferase (ORPT), EC 2.4.2.10
   orotidine 5'-phosphate(3-) + diphosphate(3-) <=> orotate + 5-O-phosphonato-alpha-D-ribofuranosyl diphosphate(5-)  (cytosol)
   Genes: ODIAKINP_00133

16. glutamine phosphoribosyldiphosphate amidotransferase (GLUPRT), EC 2.4.2.14
   L-glutamine + H2O + 5-O-phosphonato-alpha-D-ribofuranosyl diphosphate(5-) => L-glutamate(1-) + diphosphate(3-) + 5-phospho-beta-D-ribosylaminium(1-)  (cytosol)
   Genes: ODIAKINP_01686

17. GMP synthase (GMPS), EC 6.3.5.2
   ATP(4-) + ammonium + 5'-xanthylate(2-) => adenosine 5'-monophosphate(2-) + guanosine 5'-monophosphate(2-) + 2 hydron + diphosphate(3-)  (cytosol)
   Genes: ODIAKINP_01409

18. adenylosuccinate synthase (ADSS), EC 6.3.4.4
   L-aspartate(1-) + GTP(4-) + IMP(2-) => N(6)-(1,2-dicarboxylatoethyl)-AMP(4-) + GDP(3-) + 2 hydron + phosphate  (cytosol)
   Genes: ODIAKINP_04475

19. dihydroorotic acid (menaquinone-8) (DHORD5)
   (S)-dihydroorotate + menaquinone-8 => menaquinol-8 + orotate  (cytosol)
   Genes: ODIAKINP_03195

20. phosphoribosylaminoimidazole carboxylase (mutase rxn) (AIRC3), EC 5.4.99.18
   5-amino-1-(5-phosphonato-D-ribosyl)imidazole-4-carboxylate <=> 5-carboxylatoamino-1-(5-O-phosphonato-D-ribosyl)imidazole(3-)  (cytosol)
   Genes: ODIAKINP_03652

21. dihydoorotic acid dehydrogenase (quinone8) (DHORD2)
   (S)-dihydroorotate + ubiquinone-8 => orotate + ubiquinol-8  (cytosol)
   Genes: ODIAKINP_03195

22. CTP synthase (glutamine) (CTPS2), EC 6.3.4.2
   ATP(4-) + L-glutamine + H2O + UTP(4-) => ADP(3-) + CTP(4-) + L-glutamate(1-) + 2 hydron + phosphate  (cytosol)
   Genes: ODIAKINP_01150

23. phosphoribosylaminoimidazolesuccinocarboxamide synthase (PRASCSi), EC 6.3.2.6
   5-amino-1-(5-phosphonato-D-ribosyl)imidazole-4-carboxylate + L-aspartate(1-) + ATP(4-) => SAICAR(4-) + ADP(3-) + hydron + phosphate  (cytosol)
   Genes: ODIAKINP_01492

24. yUMP synthetase (YUMPS)
   D-ribofuranose 5-phosphate(2-) + uracil <=> H2O + pseudouridine 5'-phosphate(2-)  (cytosol)
   Genes: ODIAKINP_01837

25. pseudouridine kinase (PSURIK)
   ATP(4-) + pseudouridine => ADP(3-) + hydron + pseudouridine 5'-phosphate(2-)  (cytosol)
   Genes: ODIAKINP_01836

26. Purine Nucleoside Phorphoramidase (PNSPA)
   N(epsilon)-(5'-guanylyl)-N(alpha)-acetyl-L-lysine methyl ester(1-) + H2O => guanosine 5'-monophosphate(2-) + N(alpha)-acetyl-L-lysine methyl ester(1+)  (cytosol)
   Genes: ODIAKINP_03046

Genes: ODIAKINP_03088, ODIAKINP_02837, ODIAKINP_03195, ODIAKINP_00133, ODIAKINP_04648, ODIAKINP_01408, ODIAKINP_03652, ODIAKINP_03017, ODIAKINP_01150, ODIAKINP_04475, ODIAKINP_01409, ODIAKINP_02227, ODIAKINP_01686, ODIAKINP_04046, ODIAKINP_01467, ODIAKINP_04649, ODIAKINP_01356, ODIAKINP_01492, ODIAKINP_01837, ODIAKINP_01836, ODIAKINP_03046